Path2Models BMID000000140642: Fructose and mannose metabolism
Organism: Rothia dentocariosa (strain ATCC 17931 / CDC X599 / XDIA)
17 reactions and 22 genes.
The model assigns no subsystems; reactions are grouped by the KEGG pathway of their KEGG reaction, so a group may be only a fragment of its pathway. Arrows are two-way because the pipeline did not curate directions.

1. D-fructose-1,6-bisphosphate D-glyceraldehyde-3-phosphate-lyase (glycerone-phosphate-forming) (MNXR2184_i), EC 4.1.2.13
   D-fructofuranose 1,6-bisphosphate(4-) ⇌ D-glyceraldehyde 3-phosphate + glycerone phosphate  (intracellular)
   Genes: fbaA or MetaCyc_GHPW_813_MONOMER

2. D-glyceraldehyde-3-phosphate aldose-ketose-isomerase (MNXR5115_i), EC 5.3.1.1
   glycerone phosphate ⇌ D-glyceraldehyde 3-phosphate  (intracellular)
   Genes: tpiA or MetaCyc_GHPW_1926_MONOMER

3. D-Fructose 1-phosphate D-glyceraldehyde-3-phosphate-lyase (MNXR2185_i), EC 4.1.2.13
   D-glyceraldehyde + glycerone phosphate ⇌ D-fructofuranose 1-phosphate(2-)  (intracellular)
   Genes: fbaA or MetaCyc_GHPW_813_MONOMER

4. Protein-N(pai)-phosphohistidine:sugar N(pai)-phosphotransferase (MNXR59461_i), EC 2.7.1.69
   2 H(+) + Protein histidine + D-fructofuranose 1-phosphate(2-) ⇌ beta-D-fructofuranose + Protein N(pi)-phospho-L-histidine  (intracellular)
   Genes: HMPREF0733_RS02765

5. Protein-N(pai)-phosphohistidine:sugar N(pai)-phosphotransferase (MNXR15097_i), EC 2.7.1.69
   2 H(+) + D-mannopyranose 6-phosphate(2-) + Protein histidine ⇌ D-mannopyranose + Protein N(pi)-phospho-L-histidine  (intracellular)
   Genes: HMPREF0733_RS04125 or HMPREF0733_RS04130 or HMPREF0733_RS04135

6. ATP:D-mannose 6-phosphotransferase (MNXR2949_i), EC 2.7.1.1, 2.7.1.7
   H(+) + D-mannopyranose 6-phosphate(2-) + ADP ⇌ D-mannopyranose + ATP  (intracellular)
   Genes: HMPREF0733_RS04125 or HMPREF0733_RS04130 or HMPREF0733_RS04135

7. ATP:D-fructose 6-phosphotransferase (MNXR35952_i), EC 2.7.1.1, 2.7.1.4
   H(+) + ADP + beta-D-fructofuranose 6-phosphate(2-) ⇌ beta-D-fructofuranose + ATP  (intracellular)
   Genes: HMPREF0733_RS03875

8. ATP:D-fructose 1-phosphotransferase (MNXR20480_i), EC 2.7.1.3
   H(+) + ADP + D-fructofuranose 1-phosphate(2-) ⇌ beta-D-fructofuranose + ATP  (intracellular)
   Genes: HMPREF0733_RS02765

9. ATP:D-fructose-1-phosphate 6-phosphotransferase (MNXR2301_i), EC 2.7.1.56
   H(+) + D-fructofuranose 1,6-bisphosphate(4-) + ADP ⇌ ATP + D-fructofuranose 1-phosphate(2-)  (intracellular)
   Genes: HMPREF0733_RS02770 or MetaCyc_GHPW_592_MONOMER

10. ATP:D-fructose-6-phosphate 1-phosphotransferase (MNXR39694_i), EC 2.7.1.11
   H(+) + D-fructofuranose 1,6-bisphosphate(4-) + ADP ⇌ ATP + beta-D-fructofuranose 6-phosphate(2-)  (intracellular)
   Genes: HMPREF0733_RS01660 or glpX or MetaCyc_GHPW_355_MONOMER

11. D-Fructose-1,6-bisphosphate 1-phosphohydrolase (MNXR39683_i), EC 3.1.3.11
   H2O + D-fructofuranose 1,6-bisphosphate(4-) ⇌ beta-D-fructofuranose 6-phosphate(2-) + phosphate  (intracellular)
   Genes: glpX or HMPREF0733_RS01660 or MetaCyc_GHPW_1429_MONOMER

12. D-mannose-6-phosphate aldose-ketose-isomerase (MNXR35641_i), EC 5.3.1.8
   beta-D-fructofuranose 6-phosphate(2-) ⇌ D-mannopyranose 6-phosphate(2-)  (intracellular)
   Genes: manA or MetaCyc_GHPW_1087_MONOMER or MetaCyc_GHPW_1282_MONOMER

13. D-mannose 6-phosphate 1,6-phosphomutase (MNXR4351_i), EC 5.4.2.8
   alpha-D-mannose 1-phosphate(2-) ⇌ D-mannopyranose 6-phosphate(2-)  (intracellular)
   Genes: HMPREF0733_RS05895 or MetaCyc_GHPW_1281_MONOMER

14. diphosphate:D-fructose-6-phosphate 1-phosphotransferase (MNXR39690_i), EC 2.7.1.90
   H(+) + D-fructofuranose 1,6-bisphosphate(4-) + phosphate ⇌ diphosphate(3-) + beta-D-fructofuranose 6-phosphate(2-)  (intracellular)
   Genes: HMPREF0733_RS01660 or glpX

15. GTP:alpha-D-mannose-1-phosphate guanylyltransferase (MNXR3412_i), EC 2.7.7.13
   H(+) + GTP + alpha-D-mannose 1-phosphate(2-) ⇌ diphosphate(3-) + GDP-alpha-D-mannose  (intracellular)
   Genes: HMPREF0733_RS06440

16. GDP:D-mannose-1-phosphate guanylyltransferase (MNXR55693_i), EC 2.7.7.22
   H(+) + GDP-alpha-D-mannose + phosphate ⇌ H(+) + GDP(2-) + alpha-D-mannose 1-phosphate(2-)  (intracellular)
   Genes: HMPREF0733_RS06440 or MetaCyc_GHPW_1393_MONOMER

17. R02438 (MNXR15054_i)
   L-rhamnofuranose ⇌ L-rhamnopyranose  (intracellular)